One subsystem of KBase model GCF_000196035.1, a genome-scale metabolic model of Listeria monocytogenes EGD-e: 3 reactions and 4 genes.
The model file names no subsystems; reactions are grouped by the subsystem or pathway that their identifiers have in BiGG, VMH, KEGG or MetaCyc, so a group may be only a fragment of its pathway.

1. 2-phenylacetamide amidohydrolase, EC 3.5.1.4
   H2O + H+ + 2-Phenylacetamide ⇌ NH3 + PACT  (cytosol)
   Genes: lmo0282

2. acetaldehyde:NAD+ oxidoreductase (CoA-acetylating), EC 1.2.1.10
   NAD + CoA + Acetaldehyde ⇌ NADH + Acetyl-CoA + H+  (cytosol)
   Genes: lmo1634 and lmo1179

3. L-Phenylalanine:2-oxoglutarate aminotransferase, EC 2.6.1.1, 2.6.1.5, 2.6.1.57
   2-Oxoglutarate + L-Phenylalanine ⇌ L-Glutamate + Phenylpyruvate  (cytosol)
   Genes: hisC

Genes: lmo0282, lmo1634, lmo1179, hisC

Subsystem: Phenylalanine metabolism